Phosphatidylethanolamine Biosynthesis PE(24:1(15Z)/22:2(13Z,16Z)) (SMP0131766, PW133434)

Organism: Mus musculus
Category: Metabolite Pathway / Metabolic
Propagated by homology from PW016761

Summary:
Phosphatidylethanolamines (PE) are a class of phospholipids that incorporate a phosphoric acid headgroup into a diacylglycerol backbone. They are the second most abundant phospholipid in eukaryotic cell membranes, and contrary to phosphatidylcholine, it is concentrated with phosphatidylserine in the cell membrane's inner leaflet. In Homo sapiens, there exist two phosphatidylethanolamine biosynthesis pathways. In the visualization, all enzymes that are dark green in colour are membrane-localized. The first pathway synthesizes phosphatidylethanolamine from ethanolamine via the Kennedy pathway. First, the cytosol-localized enzyme choline/ethanolamine kinase catalyzes the conversion of choline into phosphocholine. Second, choline-phosphate cytidylyltransferase, localized to the endoplasmic reticulum membrane, catalyzes the conversion of phosphocholine to CDP-choline. Last, choline/ethanolaminephosphotransferase catalyzes phosphatidylcholine biosynthesis from CDP-choline. It requires either magnesium or manganese ions as cofactors. Phosphatidylethanolamine is also synthesized from phosphatidylserine at the mitochondrial inner membrane by phosphatidylserine decarboxylase. Phosphatidylserine, itself, is synthesized using a base-exchange reaction with phosphatidylcholine. This reaction is catalyzed by phosphatidylserine synthase which is located in the endoplasmic reticulum membrane.

Proteins:
Ethanolamine-phosphate cytidylyltransferase (Pcyt2, Q922E4)

Metabolites:
Adenosine diphosphate; Adenosine triphosphate; Carbon dioxide; CDP-ethanolamine; Choline; Cytidine monophosphate; Cytidine triphosphate; DG(24:1(15Z)/22:2(13Z,16Z)/0:0); Ethanolamine; Hydrogen Ion; L-Serine; O-Phosphoethanolamine; PC(24:1(15Z)/22:2(13Z,16Z)); PE(24:1(15Z)/22:2(13Z,16Z)); Phosphatidylcholine; PS(24:1(15Z)/22:2(13Z,16Z)); Pyrophosphate

Reactions among these elements:
1. Ethanolamine + Adenosine triphosphate => O-Phosphoethanolamine + Adenosine diphosphate + Hydrogen Ion; catalyst: Choline/ethanolamine kinase (Chka)
2. Cytidine triphosphate + O-Phosphoethanolamine => Pyrophosphate + CDP-ethanolamine; catalyst: Ethanolamine-phosphate cytidylyltransferase (Pcyt2)
3. CDP-ethanolamine + DG(24:1(15Z)/22:2(13Z,16Z)/0:0) => Cytidine monophosphate + PE(24:1(15Z)/22:2(13Z,16Z)); catalyst: Choline/ethanolaminephosphotransferase
4. PC(24:1(15Z)/22:2(13Z,16Z)) + L-Serine => Choline + PS(24:1(15Z)/22:2(13Z,16Z)); catalyst: Phosphatidylserine synthase
5. PS(24:1(15Z)/22:2(13Z,16Z)) => PE(24:1(15Z)/22:2(13Z,16Z)) + Carbon dioxide; catalyst: Phosphatidylserine decarboxylase

References:
PMID 9714798, PMID 10706593, PMID 19468303, PMID 15489334, PMID 21183079, PMID 9516423